Monobactam biosynthesis - Staphylococcus aureus subsp. aureus Z172 (MRSA/VISA)
KEGG pathway sauz00261
Organism: Staphylococcus aureus subsp. aureus Z172 (MRSA/VISA) (Prokaryotes > Bacteria > Bacilli > Staphylococcus)
Derived from the reference map by orthology, which does not show that the pathway is active here.
Class: Metabolism > Biosynthesis of other secondary metabolites

Monobactams are beta-lactam antibiotics containing a monocyclic beta-lactam nucleus, which is structurally different from penicillin and cephalosporin core structures with another fused ring. This diagram shows biosynthesis of nocardicin A, a naturally occurring monobactam, via the pentapeptide formed by condensation of L-4-hydroxyphenylglycine (L-pHPG), L-arginine and L-serine. Other naturally occurring monobactams are also shown but the biosynthetic pathway is not yet fully characterized. Sulfazecin and other 3-aminomonobactamic acid derivatives are derived from serine or threonine, and tabtoxinine-beta-lactam is a phytotoxin. Aztreonam, a synthetic monobactam originally isolated as SQ 26,180 from Chromobacterium violaceum, is the first clinically used monobactam.

Reactions:
  L-Aspartate => 4-Phospho-L-aspartate. ATP + L-Aspartate <=> ADP + 4-Phospho-L-aspartate (R00480, EC 2.7.2.4). Catalysed by aspartate kinase: SAZ172_1340, lysC (SAZ172_1403).
  Pyruvate + L-Aspartate 4-semialdehyde => (2S,4S)-4-Hydroxy-2,3,4,5-tetrahydrodipicolinate. L-Aspartate 4-semialdehyde + Pyruvate <=> (2S,4S)-4-Hydroxy-2,3,4,5-tetrahydrodipicolinate + H2O (R10147, EC 4.3.3.7). Catalysed by 4-hydroxy-tetrahydrodipicolinate synthase: dapA (SAZ172_1405).
  (2S,4S)-4-Hydroxy-2,3,4,5-tetrahydrodipicolinate => 2,3,4,5-Tetrahydrodipicolinate. 2,3,4,5-Tetrahydrodipicolinate + NAD+ + H2O <=> (2S,4S)-4-Hydroxy-2,3,4,5-tetrahydrodipicolinate + NADH + H+ (R04198, EC 1.17.1.8). Catalysed by 4-hydroxy-tetrahydrodipicolinate reductase: dapB (SAZ172_1406).
  (2S,4S)-4-Hydroxy-2,3,4,5-tetrahydrodipicolinate => 2,3,4,5-Tetrahydrodipicolinate. 2,3,4,5-Tetrahydrodipicolinate + NADP+ + H2O <=> (2S,4S)-4-Hydroxy-2,3,4,5-tetrahydrodipicolinate + NADPH + H+ (R04199, EC 1.17.1.8). Catalysed by 4-hydroxy-tetrahydrodipicolinate reductase: dapB.

Other genes on the map:
  asd (SAZ172_1404): Aspartate-semialdehyde dehydrogenase [K00133; EC 1.2.1.11]
